Cardiolipin Biosynthesis CL(14:1(11Z)/15:0/16:1(11Z)/23:1(11Z)) (SMP0008898, PW009756)

Organism: Saccharomyces cerevisiae
Category: Metabolite Pathway / Metabolic

Steps
1. Hydrogen Ion + Glycerone phosphate + NADPH => NADP + Glycerol 3-phosphate
2. (2E)-Hexadecenoyl-CoA + Glycerol 3-phosphate => Coenzyme A + 1-palmitoylglycerol 3-phosphate; catalyst: Glycerol-3-phosphate O-acyltransferase (GPT2, SCT1)
3. Palmityl-CoA + 1-palmitoylglycerol 3-phosphate => Coenzyme A + PA(14:1(11Z)/15:0); catalyst: oleoyl-CoA: lysophosphatidate acyltransferase (LOA1, ALE1, TGL4, SLC1, TGL5)
4. Transport: PA(14:1(11Z)/15:0) [Mitochondrial Outer Membrane] => PA(14:1(11Z)/15:0) [Inner Membrane]; transporter: Ups1/Mdm35p heterodimer (UPS1, MDM35)
5. Transport: PA(14:1(11Z)/15:0) [Endoplasmic Reticulum] => PA(14:1(11Z)/15:0) [Mitochondrial Outer Membrane]; transporter: ERMES COMPLEX (MMM1, MDM12, MDM10, MDM34)
6. Cytidine triphosphate + Hydrogen Ion + PA(14:1(11Z)/15:0) => CDP-DG(14:1(11Z)/15:0) + Pyrophosphate; catalyst: Phosphatidate cytidylyltransferase (CDS1, TAM41); EC 2.7.7.41
7. CDP-DG(14:1(11Z)/15:0) + Glycerol 3-phosphate => Cytidine monophosphate + PGP(16:0/16:0) + Hydrogen Ion; catalyst: CDP-diacylglycerol--glycerol-3-phosphate 3-phosphatidyltransferase (PGS1); EC 2.7.8.5
8. Water + PGP(16:0/16:0) => PG(16:0/16:0) + Phosphate; catalyst: Phosphatidylglycerophosphatase GEP4, mitochondrial (GEP4); EC 3.1.3.27
9. PG(16:0/16:0) + CDP-DG(16:1(11Z)/23:1(11Z)) => Cytidine monophosphate + Hydrogen Ion + CL(14:1(11Z)/15:0/16:1(11Z)/23:1(11Z)); catalyst: Cardiolipin synthase (CMP-forming) (CRD1); EC 2.7.8.41
10. CL(14:1(11Z)/15:0/16:1(11Z)/23:1(11Z)) => CL(14:1(11Z)/15:0/16:1(11Z)/23:1(11Z)) (the change is not specified)
11. CL(14:1(11Z)/15:0/16:1(11Z)/23:1(11Z)) => 1-MLCL(0:0/16:0/16:0/16:0); catalyst: lipase Cldp1 (CENPK1137D_3078)
12. 1-MLCL(0:0/16:0/16:0/16:0) => 2-MLCL(16:0/16:0/16:0/0:0)
13. 2-MLCL(16:0/16:0/16:0/0:0) => 2-MLCL(16:0/16:0/16:0/0:0) (the change is not specified)
14. 2-MLCL(16:0/16:0/16:0/0:0) => CL(14:1(11Z)/15:0/16:1(11Z)/23:1(11Z)); catalyst: transacylase Taz1p (CENPK1137D_1833)

Proteins
Glycerol-3-phosphate O-acyltransferase 2 (GPT2, P36148); Glycerol-3-phosphate O-acyltransferase 1 (SCT1, P32784); acyl-CoA:lyso-phospholipid acyltransferase (ALE1, Q08548); Probable 1-acyl-sn-glycerol-3-phosphate acyltransferase (SLC1, P33333); Lipase 4 (TGL4, P36165); Lysophosphatidic acid:oleoyl-CoA acyltransferase 1 (LOA1, Q06508); Lipase 5 (TGL5, Q12043); CDP-diacylglycerol--glycerol-3-phosphate 3-phosphatidyltransferase (PGS1, P25578); Phosphatidate cytidylyltransferase, mitochondrial (TAM41, P53230); Phosphatidylglycerophosphatase GEP4, mitochondrial (GEP4, P38812); Protein UPS1, mitochondrial (UPS1, Q05776); Mitochondrial distribution and morphology protein 34 (MDM34, P53083); Phosphatidate cytidylyltransferase (CDS1, P38221); Mitochondrial distribution and morphology protein 35 (MDM35, O60200); Maintenance of mitochondrial morphology protein 1 (MMM1, P41800); Mitochondrial distribution and morphology protein 10 (MDM10, P18409); Mitochondrial distribution and morphology protein 12 (MDM12, Q92328); Cardiolipin synthase (CMP-forming) (CRD1, Q07560); lipase Cldp1 (CENPK1137D_3078, N1P9W4); transacylase Taz1p (CENPK1137D_1833, N1NWI7)

Metabolites
(2E)-Hexadecenoyl-CoA; 1-MLCL(0:0/16:0/16:0/16:0); 1-palmitoylglycerol 3-phosphate; 2-MLCL(16:0/16:0/16:0/0:0); CDP-DG(14:1(11Z)/15:0); CDP-DG(16:1(11Z)/23:1(11Z)); CL(14:1(11Z)/15:0/16:1(11Z)/23:1(11Z)); Coenzyme A; Cytidine monophosphate; Cytidine triphosphate; Glycerol 3-phosphate; Glycerone phosphate; Hydrogen Ion; NADP; NADPH; PA(14:1(11Z)/15:0); PG(16:0/16:0); PGP(16:0/16:0); Palmityl-CoA; Phosphate; Pyrophosphate; Water

Description
The biosynthesis of cardiolipin (CL) begins in the endoplasmic reticulum. Glycerone phosphate interacts with an NADPH resulting in the release of NADP and glycerol 3-phosphate. Glycerol 3-phosphate reacts with glycerol-3-phosphate O-acyltransferase resulting in the release of 1-acyl-sn-glycerol 3-phosphate (lysophosphatidic acid or LysoPA). The resulting compound reacts with an acyl-CoA via lysophosphatidate acyltransferase, resulting in the release of a phosphatidic acid (PA or 1,2-diacyl-sn-glycerol 3-phosphate). Phosphatidic acid is transported to the mitochondrial outer membrane. Once in, it gets transported into the mitochondrial inner membrane. The phosphatidic acid reacts with cytidine triphosphate through a phosphatidate cytidyltransferase resulting in the release of a CDP-diacylglycerol (CDP-DG). The resulting compound reacts with a glycerol 3-phosphate through a CDP-diacylglycerol-glycerol-3-phosphate 3-phosphatidyltransferase resulting in the release of cytidine monophosphate and phosphatidylglycerophosphate (PGP). PGP reacts with phosphatidylglycerophosphatase GEP4 resulting in the release of phosphatidylglycerol (PG). PG reacts with a CDP-DG through a cardiolipin synthase resulting in the release of CL and cytidine monophosphate. Cardiolipin remodelling begins with the removal of an acyl chain to form 1-monolysocardiolipin (1-MLCL) via the lipase Cld1p. This is followed by the enzyme Taz1p transferring an acyl chain from a phospholipid (e.g. phosphatidylcholine) to reform cardiolipin.

References
PMID 8196651, PMID 7961476, PMID 15210723, PMID 7476212, PMID 8789261, PMID 9169874, PMID 11544256, PMID 8196765, PMID 24374639, PMID 7608137, PMID 1332308, PMID 8972579, PMID 8203164